Porphyrin and chlorophyll metabolism in an organism or community that the file does not name
Subsystem of Rpom_02 (C-CoMP-STC/rpom-fba), a genome-scale metabolic model of an organism or community that the file does not name. It holds 5 reactions.
The model file names no subsystems; reactions are grouped by the subsystem or pathway that their identifiers have in BiGG, VMH, KEGG or MetaCyc, so a group may be only a fragment of its pathway.

1. S-Adenosyl-L-methionine:1-precorrin-6Y C5,15-methyltransferase (2.1.1.132-RXN), EC 2.1.1.132
   precorrin-6B + 2 S-adenosyl-L-methionine => 2 S-adenosyl-L-homocysteine + CO2 + precorrin-8x + H+  (cytosol)

2. S-Adenosyl-L-methionine:uroporphyrin-III C-methyltransferase (RXN-13403), EC 2.1.1.107
   2 S-adenosyl-L-methionine + uroporphyrinogen-III => 2 S-adenosyl-L-homocysteine + precorrin-2 + H+  (cytosol)

3. rxn04413 (RXN-14063), EC 2.7.1.156
   adenosylcobinamide + GTP => adenosyl-cobinamide phosphate + GDP + H+  (cytosol)

4. rxn02265 (RXN-14396)
   preuroporphyrinogen => uroporphyrinogen-I + H2O  (cytosol)

5. Uroporphyrinogen I carboxy-lyase (RXN-10642), EC 4.1.1.37
   uroporphyrinogen-I + 4 H+ => 4 CO2 + coproporphyrinogen I  (cytosol)